A KEGG organism pathway
Organism: Mycoplasmoides gallisepticum NC08_2008.031-4-3P (Prokaryotes > Bacteria > Mycoplasmatota > Mycoplasmoides)
Projected from a reference pathway through KEGG orthologs, so not all of it need apply to this organism.

Reactions:
Enzyme N6-(dihydrolipoyl)lysine => Enzyme N6-(lipoyl)lysine. Enzyme N6-(dihydrolipoyl)lysine + NAD+ <=> Enzyme N6-(lipoyl)lysine + NADH + H+ (R07618, EC 1.8.1.4). Catalysed by dihydrolipoyl dehydrogenase: lpd (HFMG08NCA_3555).
4-Trimethylammoniobutanal => 4-Trimethylammoniobutanoate. 4-Trimethylammoniobutanal + NAD+ + H2O <=> 4-Trimethylammoniobutanoate + NADH + H+ (R03283, EC 1.2.1.3). Catalysed by aldehyde dehydrogenase (NAD+): HFMG08NCA_5115, HFMG08NCA_5277.

Name of this pathway: Lysine degradation - Mycoplasmoides gallisepticum NC08_2008.031-4-3P
KEGG pathway mgan00310
Class: Metabolism > Amino acid metabolism
